One subsystem of BiGGr 562_54032, a genome-scale metabolic model of Escherichia coli (genome 562.54032): 150 reactions and 99 genes.

- ADP-D-ribose(2-) + H2O => adenosine 5'-monophosphate(2-) + 2 hydron + D-ribofuranose 5-phosphate(2-) in the cytosol. ADPribose diphosphatase, encoded by HKJMPFOO_03312 or HKJMPFOO_02905.
- adenosine 5'-monophosphate(2-) + ITP(4-) <=> ADP(3-) + IDP(3-) in the cytosol. adentylate kinase (ITP), encoded by HKJMPFOO_00357.
- ATP(4-) + dGDP(3-) <=> ADP(3-) + dGTP(4-) in the cytosol. nucleoside-diphosphate kinase (ATP:dGDP) (EC 2.7.4.6), encoded by HKJMPFOO_00357 or HKJMPFOO_02411.
- ATP(4-) + dUDP(3-) <=> ADP(3-) + dUTP(4-) in the cytosol. nucleoside-diphosphate kinase (ATP:dUDP) (EC 2.7.4.6), encoded by HKJMPFOO_00357 or HKJMPFOO_02411.
- ATP(4-) + dADP(3-) <=> ADP(3-) + dATP(4-) in the cytosol. nucleoside-diphosphate kinase (ATP:dADP) (EC 2.7.4.6), encoded by HKJMPFOO_00357 or HKJMPFOO_02411.
- Reduced thioredoxin + ADP(3-) => Oxidized thioredoxin + dADP(3-) + H2O in the cytosol. Ribonucleoside-diphosphate reductase (ADP), encoded by (HKJMPFOO_02475 and (HKJMPFOO_02141 and HKJMPFOO_02142)) or (HKJMPFOO_03716 and (HKJMPFOO_02141 and HKJMPFOO_02142)).
- ATP(4-) + 2'-deoxyadenosine 5'-monophosphate(2-) <=> ADP(3-) + dADP(3-) in the cytosol. deoxyadenylate kinase (EC 2.7.4.11, 2.7.4.13, 2.7.4.3), encoded by HKJMPFOO_00357.
- ATP(4-) + uridine 5'-monophosphate(2-) <=> ADP(3-) + UDP(3-) in the cytosol. UMP kinase (EC 2.7.4.14, 2.7.4.22, 2.7.4.4), encoded by HKJMPFOO_00836 or HKJMPFOO_04503.
- ATP(4-) + dCDP(3-) <=> ADP(3-) + dCTP(4-) in the cytosol. nucleoside-diphosphate kinase (ATP:dCDP) (EC 2.7.4.6), encoded by HKJMPFOO_00357 or HKJMPFOO_02411.
- adenosine 5'-monophosphate(2-) + ATP(4-) <=> 2 ADP(3-) in the cytosol. adenylate kinase (EC 2.7.4.3), encoded by HKJMPFOO_00357.
- ATP(4-) + UDP(3-) <=> ADP(3-) + UTP(4-) in the cytosol. nucleoside-diphosphate kinase (ATP:UDP) (EC 2.7.4.6), encoded by HKJMPFOO_00357 or HKJMPFOO_02411.
- ATP(4-) + CDP(3-) <=> ADP(3-) + CTP(4-) in the cytosol. nucleoside-diphosphate kinase (ATP:CDP) (EC 2.7.4.6), encoded by HKJMPFOO_02411 or HKJMPFOO_00357.
- ATP(4-) + dTDP(3-) <=> ADP(3-) + dTTP(4-) in the cytosol. nucleoside-diphosphate kinase (ATP:dTDP) (EC 2.7.4.6), encoded by HKJMPFOO_00357 or HKJMPFOO_02411.
- ATP(4-) + 2'-deoxyguanosine 5'-monophosphate(2-) <=> ADP(3-) + dGDP(3-) in the cytosol. deoxyguanylate kinase (dGMP:ATP) (EC 2.7.4.12, 2.7.4.13, 2.7.4.8), encoded by HKJMPFOO_03573.
- ATP(4-) + dTMP(2-) <=> ADP(3-) + dTDP(3-) in the cytosol. dTMP kinase (EC 2.7.4.12, 2.7.4.13, 2.7.4.9), encoded by HKJMPFOO_01023.
- ATP(4-) + GDP(3-) <=> ADP(3-) + GTP(4-) in the cytosol. nucleoside-diphosphate kinase (ATP:GDP) (EC 2.7.4.6), encoded by HKJMPFOO_00357 or HKJMPFOO_02411.
- adenosine 5'-monophosphate(2-) + GTP(4-) <=> ADP(3-) + GDP(3-) in the cytosol. adentylate kinase (GTP) (EC 2.7.4.10, 2.7.4.4), encoded by HKJMPFOO_00357.
- ATP(4-) + cytidine 5'-monophosphate(2-) <=> ADP(3-) + CDP(3-) in the cytosol. cytidylate kinase (CMP) (EC 2.7.4.14, 2.7.4.25), encoded by HKJMPFOO_00836.
- ATP(4-) + 2'-deoxycytosine 5'-monophosphate(2-) <=> ADP(3-) + dCDP(3-) in the cytosol. cytidylate kinase (dCMP) (EC 2.7.4.13, 2.7.4.14, 2.7.4.25), encoded by HKJMPFOO_00836.
- ATP(4-) + guanosine 5'-monophosphate(2-) <=> ADP(3-) + GDP(3-) in the cytosol. guanylate kinase (GMP:ATP) (EC 2.7.4.8), encoded by HKJMPFOO_03573.
- Glutaredoxin (reduced) + ADP(3-) => Glutaredoxin (oxidized) + dADP(3-) + H2O in the cytosol. Ribonucleoside-diphosphate reductase (ADP) (glutaredoxin), encoded by ((HKJMPFOO_02534 and HKJMPFOO_02535) and HKJMPFOO_00990) or ((HKJMPFOO_02534 and HKJMPFOO_02535) and HKJMPFOO_03535) or (HKJMPFOO_00734 and (HKJMPFOO_02534 and HKJMPFOO_02535)) or ((HKJMPFOO_02534 and HKJMPFOO_02535) and HKJMPFOO_01532).
- GDP(3-) + H2O => guanosine 5'-monophosphate(2-) + hydron + phosphate in the cytosol. nucleoside-diphosphatase (GDP) (EC 3.6.1.42, 3.6.1.5, 3.6.1.6), encoded by HKJMPFOO_01059 or HKJMPFOO_03539.
- guanosine 5'-monophosphate(2-) + H2O => guanosine + phosphate in the cytosol. 5'-nucleotidase (GMP) (EC 3.1.3.5), encoded by HKJMPFOO_02604 or HKJMPFOO_03314 or HKJMPFOO_00551.
- guanosine + phosphate <=> guanine + alpha-D-ribose 1-phosphate(2-) in the cytosol. purine-nucleoside phosphorylase (Guanosine) (EC 2.4.2.1, 2.4.2.15), encoded by HKJMPFOO_02305 or HKJMPFOO_04308.
- guanine + H2O + hydron => ammonium + 7H-xanthine in the cytosol. guanine deaminase (EC 3.5.4.3), encoded by HKJMPFOO_02744.
- 5-O-phosphonato-alpha-D-ribofuranosyl diphosphate(5-) + 7H-xanthine => diphosphate(3-) + 5'-xanthylate(2-) in the cytosol. xanthine phosphoribosyltransferase (EC 2.4.2.22, 2.4.2.8), encoded by HKJMPFOO_04846.
- ATP(4-) + hydron + nicotinate D-ribonucleotide(2-) <=> deamido-NAD(2-) + diphosphate(3-) in the cytosol. nicotinate-nucleotide adenylyltransferase (EC 2.7.7.1, 2.7.7.18), encoded by HKJMPFOO_00521.
- H2O + 5'-xanthylate(2-) => phosphate + xanthosine in the cytosol. 5'-nucleotidase (XMP) (EC 3.1.3.5), encoded by HKJMPFOO_02604.
- phosphate + xanthosine <=> alpha-D-ribose 1-phosphate(2-) + 7H-xanthine in the cytosol. purine-nucleoside phosphorylase (Xanthosine) (EC 2.4.2.-, 2.4.2.1), encoded by HKJMPFOO_02305.
- phosphate + uridine <=> alpha-D-ribose 1-phosphate(2-) + uracil in the cytosol. pyrimidine-nucleoside phosphorylase (uracil) (EC 2.4.2.2, 2.4.2.3), encoded by HKJMPFOO_03765.
- adenosine + phosphate <=> adenine + alpha-D-ribose 1-phosphate(2-) in the cytosol. purine-nucleoside phosphorylase (Adenosine) (EC 2.4.2.1), encoded by HKJMPFOO_04308.
- 2'-deoxyadenosine + phosphate <=> 2-deoxy-alpha-D-ribose 1-phosphate(2-) + adenine in the cytosol. purine-nucleoside phosphorylase (Deoxyadenosine), encoded by HKJMPFOO_04308.
- 2'-deoxyuridine + phosphate <=> 2-deoxy-alpha-D-ribose 1-phosphate(2-) + uracil in the cytosol. deoxyuridine phosphorylase, encoded by HKJMPFOO_04306 or HKJMPFOO_04308.
- phosphate + thymidine <=> 2-deoxy-alpha-D-ribose 1-phosphate(2-) + thymine in the cytosol. thymidine phosphorylase (EC 2.4.2.2, 2.4.2.4), encoded by HKJMPFOO_04306.
- 2'-deoxyinosine + phosphate <=> 2-deoxy-alpha-D-ribose 1-phosphate(2-) + hypoxanthine in the cytosol. purine-nucleoside phosphorylase (Deoxyinosine) (EC 2.4.2.1, 2.4.2.4), encoded by HKJMPFOO_04308 or HKJMPFOO_02305.
- 2'-deoxyguanosine + phosphate <=> 2-deoxy-alpha-D-ribose 1-phosphate(2-) + guanine in the cytosol. purine-nucleoside phosphorylase (Deoxyguanosine) (EC 2.4.2.1, 2.4.2.4), encoded by HKJMPFOO_02305 or HKJMPFOO_04308.
- guanine + 5-O-phosphonato-alpha-D-ribofuranosyl diphosphate(5-) => guanosine 5'-monophosphate(2-) + diphosphate(3-) in the cytosol. guanine phosphoribosyltransferase (EC 2.4.2.22, 2.4.2.7, 2.4.2.8), encoded by HKJMPFOO_04447 or HKJMPFOO_04846.
- hypoxanthine + 5-O-phosphonato-alpha-D-ribofuranosyl diphosphate(5-) => IMP(2-) + diphosphate(3-) in the cytosol. hypoxanthine phosphoribosyltransferase (Hypoxanthine) (EC 2.4.2.8), encoded by HKJMPFOO_04846 or HKJMPFOO_04447.
- H2O + IMP(2-) => inosine + phosphate in the cytosol. 5'-nucleotidase (IMP) (EC 3.1.3.5, 3.1.3.99), encoded by HKJMPFOO_02604 or HKJMPFOO_03314.
- inosine + phosphate <=> hypoxanthine + alpha-D-ribose 1-phosphate(2-) in the cytosol. purine-nucleoside phosphorylase (Inosine) (EC 2.4.2.1, 2.4.2.15), encoded by HKJMPFOO_02305 or HKJMPFOO_04308.
- H2O + hypoxanthine + NAD(1-) => hydron + NADH(2-) + 7H-xanthine in the cytosol. hypoxanthine dehydrogenase (EC 1.17.1.4), encoded by HKJMPFOO_02727 and HKJMPFOO_02728 and HKJMPFOO_02729.
- adenosine + H2O + hydron => inosine + ammonium in the cytosol. Adenosine deaminase (EC 3.5.4.4), encoded by HKJMPFOO_01499.
- ATP(4-) + inosine => ADP(3-) + hydron + IMP(2-) in the cytosol. insosine kinase (EC 2.7.1.73), encoded by HKJMPFOO_00360.
- 2'-deoxyadenosine + H2O + hydron => 2'-deoxyinosine + ammonium in the cytosol. Deoxyadenosine deaminase (EC 3.5.4.4), encoded by HKJMPFOO_01499.
- adenine + H2O + hydron => hypoxanthine + ammonium in the cytosol. adenine deaminase (EC 3.5.4.2), encoded by HKJMPFOO_03598.
- cytidine + H2O + hydron => ammonium + uridine in the cytosol. cytidine deaminase (EC 3.5.4.5), encoded by HKJMPFOO_02046.
- ATP(4-) + uridine => ADP(3-) + hydron + uridine 5'-monophosphate(2-) in the cytosol. uridine kinase (ATP:Uridine), encoded by HKJMPFOO_01964.
- 2'-deoxycytidine + H2O + hydron => 2'-deoxyuridine + ammonium in the cytosol. deoxycytidine deaminase (EC 3.5.4.5), encoded by HKJMPFOO_02046.
- ATP(4-) + 2'-deoxyuridine => ADP(3-) + dUMP(2-) + hydron in the cytosol. deoxyuridine kinase (ATP:Deoxyuridine) (EC 2.7.1.145, 2.7.1.21), encoded by HKJMPFOO_01147.
- dUMP(2-) + (6R)-5,10-methylenetetrahydrofolate(2-) => dihydrofolate(2-) + dTMP(2-) in the cytosol. thymidylate synthase (EC 2.1.1.45), encoded by HKJMPFOO_02685.
- dTMP(2-) + H2O => phosphate + thymidine in the cytosol. 5'-nucleotidase (dTMP) (EC 3.1.3.35, 3.1.3.5, 3.1.3.89), encoded by HKJMPFOO_02604 or HKJMPFOO_04298 or HKJMPFOO_02200.
- ATP(4-) + thymidine => ADP(3-) + dTMP(2-) + hydron in the cytosol. thymidine kinase (ATP:thymidine) (EC 2.7.1.145, 2.7.1.21), encoded by HKJMPFOO_01147.
- dCTP(4-) + H2O + hydron => dUTP(4-) + ammonium in the cytosol. dCTP deaminase (EC 3.5.4.13), encoded by HKJMPFOO_01963.
- dUTP(4-) + H2O => dUMP(2-) + hydron + diphosphate(3-) in the cytosol. dUTP diphosphatase (EC 3.6.1.-, 3.6.1.23, 3.6.1.9), encoded by HKJMPFOO_03565 or HKJMPFOO_02163.
- dUMP(2-) + H2O => 2'-deoxyuridine + phosphate in the cytosol. 5'-nucleotidase (dUMP) (EC 3.1.3.5, 3.1.3.89), encoded by HKJMPFOO_02604 or HKJMPFOO_04298 or HKJMPFOO_02200.
- cytosine + H2O + hydron => ammonium + uracil in the cytosol. Cytosine deaminase (EC 3.5.4.1), encoded by HKJMPFOO_00227.
- 5-O-phosphonato-alpha-D-ribofuranosyl diphosphate(5-) + uracil => diphosphate(3-) + uridine 5'-monophosphate(2-) in the cytosol. uracil phosphoribosyltransferase (EC 2.4.2.9), encoded by HKJMPFOO_02390.
- H2O + uridine 5'-monophosphate(2-) => phosphate + uridine in the cytosol. 5'-nucleotidase (UMP) (EC 3.1.3.5), encoded by HKJMPFOO_02604 or HKJMPFOO_04298 or HKJMPFOO_00551.
- GTP(4-) + uridine => GDP(3-) + hydron + uridine 5'-monophosphate(2-) in the cytosol. uridine kinase (GTP:Uridine) (EC 2.7.1.48), encoded by HKJMPFOO_01964.
- Glutaredoxin (reduced) + GDP(3-) => Glutaredoxin (oxidized) + dGDP(3-) + H2O in the cytosol. Ribonucleoside-diphosphate reductase (GDP) (glutaredoxin), encoded by (HKJMPFOO_00734 and (HKJMPFOO_02534 and HKJMPFOO_02535)) or ((HKJMPFOO_02534 and HKJMPFOO_02535) and HKJMPFOO_00990) or ((HKJMPFOO_02534 and HKJMPFOO_02535) and HKJMPFOO_01532) or ((HKJMPFOO_02534 and HKJMPFOO_02535) and HKJMPFOO_03535).
- Reduced thioredoxin + GDP(3-) => Oxidized thioredoxin + dGDP(3-) + H2O in the cytosol. Ribonucleoside-diphosphate reductase (GDP), encoded by (HKJMPFOO_03716 and (HKJMPFOO_02141 and HKJMPFOO_02142)) or (HKJMPFOO_02475 and (HKJMPFOO_02141 and HKJMPFOO_02142)).
- GDP(3-) + hydron + phosphonatoenolpyruvate => GTP(4-) + pyruvate in the cytosol. Pyruvate Kinase (Anaerobic, GTP forming) (EC 2.7.1.40), encoded by HKJMPFOO_01743.
- cytidine + GTP(4-) => cytidine 5'-monophosphate(2-) + GDP(3-) + hydron in the cytosol. cytidine kinase (GTP), encoded by HKJMPFOO_01964.
- cytidine 5'-monophosphate(2-) + H2O => cytidine + phosphate in the cytosol. 5'-nucleotidase (CMP) (EC 3.1.3.5, 3.1.3.91), encoded by HKJMPFOO_02604 or HKJMPFOO_00551.
- ATP(4-) + cytidine => ADP(3-) + cytidine 5'-monophosphate(2-) + hydron in the cytosol. cytidine kinase (ATP) (EC 2.7.1.213, 2.7.1.48), encoded by HKJMPFOO_01964.
- cytidine 5'-monophosphate(2-) + H2O => cytosine + D-ribofuranose 5-phosphate(2-) in the cytosol. CMP nucleosidase (EC 3.2.2.10), no gene assigned.
- 5,6-dihydrouracil + NAD(1-) <=> hydron + NADH(2-) + uracil in the cytosol. dihydrouracil dehydrogenase (NAD) (EC 1.3.1.1), encoded by HKJMPFOO_02050 and HKJMPFOO_02049.
- (Z)-3-aminoacrylate + H2O + hydron => 3-oxopropanoate + ammonium in the cytosol. 3-aminoacrylate hydrolase (EC 3.5.1.-), encoded by HKJMPFOO_00937.
- hydron + 3-oxopropanoate + NADPH(4-) => 3-hydroxypropionate + NADP(3-) in the cytosol. malonic semialdehyde reductase (EC 1.1.1.-, 1.1.1.298), encoded by HKJMPFOO_00936 or HKJMPFOO_01447.
- 2 Flavodoxin reduced + ATP(4-) + 2 hydron => 2 Flavodoxin semi oxidized + dATP(4-) + H2O in the cytosol. Ribonucleoside-triphosphate reductase (ATP) (flavodoxin), encoded by (HKJMPFOO_03859 and HKJMPFOO_00561 and HKJMPFOO_04193 and HKJMPFOO_04192) or (HKJMPFOO_03859 and HKJMPFOO_02756 and HKJMPFOO_04193 and HKJMPFOO_04192) or (HKJMPFOO_00561 and HKJMPFOO_04193) or (HKJMPFOO_02756 and HKJMPFOO_04193).
- dATP(4-) + H2O => 2'-deoxyadenosine 5'-monophosphate(2-) + hydron + diphosphate(3-) in the cytosol. Nucleoside triphosphate pyrophosphorylase (datp) (EC 3.6.1.19, 3.6.1.9), encoded by HKJMPFOO_01754 or HKJMPFOO_02641.
- 2'-deoxyadenosine 5'-monophosphate(2-) + H2O => 2'-deoxyadenosine + phosphate in the cytosol. 5'-nucleotidase (dAMP) (EC 3.1.3.5, 3.1.3.89), encoded by HKJMPFOO_02604 or HKJMPFOO_02200.
- 2 Flavodoxin reduced + GTP(4-) + 2 hydron => 2 Flavodoxin semi oxidized + dGTP(4-) + H2O in the cytosol. Ribonucleoside-triphosphate reductase (GTP) (flavodoxin), encoded by (HKJMPFOO_03859 and HKJMPFOO_02756 and HKJMPFOO_04193 and HKJMPFOO_04192) or (HKJMPFOO_02756 and HKJMPFOO_04193) or (HKJMPFOO_03859 and HKJMPFOO_00561 and HKJMPFOO_04193 and HKJMPFOO_04192) or (HKJMPFOO_00561 and HKJMPFOO_04193).
- dGTP(4-) + H2O => 2'-deoxyguanosine 5'-monophosphate(2-) + hydron + diphosphate(3-) in the cytosol. Nucleoside triphosphate pyrophosphorylase (dgtp) (EC 3.6.1.-, 3.6.1.19, 3.6.1.9), encoded by HKJMPFOO_04423 or HKJMPFOO_02641.
- 2'-deoxyguanosine 5'-monophosphate(2-) + H2O => 2'-deoxyguanosine + phosphate in the cytosol. 5'-nucleotidase (dGMP) (EC 3.1.3.5, 3.1.3.89), encoded by HKJMPFOO_02604 or HKJMPFOO_02200 or HKJMPFOO_03314.
- 2 Flavodoxin reduced + CTP(4-) + 2 hydron => 2 Flavodoxin semi oxidized + dCTP(4-) + H2O in the cytosol. Ribonucleoside-triphosphate reductase (CTP) (flavodoxin), encoded by (HKJMPFOO_03859 and HKJMPFOO_00561 and HKJMPFOO_04193 and HKJMPFOO_04192) or (HKJMPFOO_03859 and HKJMPFOO_02756 and HKJMPFOO_04193 and HKJMPFOO_04192) or (HKJMPFOO_02756 and HKJMPFOO_04193) or (HKJMPFOO_00561 and HKJMPFOO_04193).
- dCTP(4-) + H2O => 2'-deoxycytosine 5'-monophosphate(2-) + hydron + diphosphate(3-) in the cytosol. Nucleoside triphosphate pyrophosphorylase (dctp) (EC 3.6.1.12, 3.6.1.65, 3.6.1.9), encoded by HKJMPFOO_02163 or HKJMPFOO_02641 or HKJMPFOO_01640.
- 2'-deoxycytosine 5'-monophosphate(2-) + H2O => 2'-deoxycytidine + phosphate in the cytosol. 5'-nucleotidase (dCMP) (EC 3.1.3.5, 3.1.3.89), encoded by HKJMPFOO_02604 or HKJMPFOO_02200.
- 2 Flavodoxin reduced + 2 hydron + UTP(4-) => 2 Flavodoxin semi oxidized + dUTP(4-) + H2O in the cytosol. Ribonucleoside-triphosphate reductase (UTP) (flavodoxin), encoded by (HKJMPFOO_03859 and HKJMPFOO_00561 and HKJMPFOO_04193 and HKJMPFOO_04192) or (HKJMPFOO_03859 and HKJMPFOO_02756 and HKJMPFOO_04193 and HKJMPFOO_04192) or (HKJMPFOO_00561 and HKJMPFOO_04193) or (HKJMPFOO_02756 and HKJMPFOO_04193).
- CDP(3-) + hydron + phosphonatoenolpyruvate => CTP(4-) + pyruvate in the cytosol. Pyruvate Kinase (Anaerobic, CTP forming) (EC 2.7.1.40), encoded by HKJMPFOO_01743.
- CTP(4-) + H2O => cytidine 5'-monophosphate(2-) + hydron + diphosphate(3-) in the cytosol. Nucleoside triphosphate pyrophosphorylase (ctp) (EC 3.6.1.65, 3.6.1.8, 3.6.1.9), encoded by HKJMPFOO_01640 or HKJMPFOO_02641.
- 2 ATP(4-) + hydron => P(1),P(4)-bis(5'-adenosyl) tetraphosphate(4-) + diphosphate(3-) in the cytosol. Ap4A synthetase (EC 2.7.7), encoded by HKJMPFOO_02751.
- P(1),P(4)-bis(5'-adenosyl) tetraphosphate(4-) + H2O => 2 ADP(3-) + 2 hydron in the cytosol. Ap4A hydrolase (EC 3.6.1.41), encoded by HKJMPFOO_04375.
- hydron + phosphonatoenolpyruvate + UDP(3-) => pyruvate + UTP(4-) in the cytosol. Pyruvate Kinase (Anaerobic, UTP forming) (EC 2.7.1.40), encoded by HKJMPFOO_01743.
- H2O + UTP(4-) => hydron + diphosphate(3-) + uridine 5'-monophosphate(2-) in the cytosol. Nucleoside triphosphate pyrophosphorylase (utp) (EC 3.6.1.8, 3.6.1.9), encoded by HKJMPFOO_02641 or HKJMPFOO_03161.
- dTDP(3-) + hydron + phosphonatoenolpyruvate => dTTP(4-) + pyruvate in the cytosol. Pyruvate Kinase (Anaerobic, dTTP forming), encoded by HKJMPFOO_01743.
- dTTP(4-) + H2O => dTMP(2-) + hydron + diphosphate(3-) in the cytosol. Nucleoside triphosphate pyrophosphorylase (dttp) (EC 3.6.1.19, 3.6.1.9), encoded by HKJMPFOO_02641 or HKJMPFOO_02163 or HKJMPFOO_03161.
- hydron + NADH(2-) + dioxygen + uracil => NAD(1-) + ureidoperacrylic acid in the cytosol. pyrimidine oxygenase, encoded by HKJMPFOO_00935 and HKJMPFOO_00940.
- H2O + NAD(1-) + 7H-xanthine => hydron + NADH(2-) + 7H-purine-2,6,8-triol in the cytosol. xanthine dehydrogenase (EC 1.17.1.4), encoded by HKJMPFOO_02727 and HKJMPFOO_02728 and HKJMPFOO_02729.
- dATP(4-) + H2O + hydron => dITP(4-) + ammonium in the cytosol. dATP amine hydrolysis (spontaneous), encoded by GAP.
- dITP(4-) + H2O => 2'-deoxyinosine 5'-phosphate(2-) + hydron + diphosphate(3-) in the cytosol. Nucleoside triphosphate pyrophosphorylase (ditp) (EC 3.6.1.-, 3.6.1.66), encoded by HKJMPFOO_02812.
- 2'-deoxyinosine 5'-phosphate(2-) + H2O => 2'-deoxyinosine + phosphate in the cytosol. 5'-nucleotidase (dIMP), encoded by HKJMPFOO_02604 or HKJMPFOO_02200 or HKJMPFOO_03314.
- ATP(4-) + H2O + hydron => ITP(4-) + ammonium in the cytosol. ATP amine hydrolysis (spontaneous) (EC 3.5.4.17, 3.5.4.18), encoded by GAP.
- H2O + ITP(4-) => hydron + IMP(2-) + diphosphate(3-) in the cytosol. Nucleoside triphosphate pyrophosphorylase (itp), encoded by HKJMPFOO_02812.
- GTP(4-) + H2O + hydron => ammonium + XTP(4-) in the cytosol. GTP amine hydrolysis (spontaneous), encoded by GAP.
- H2O + XTP(4-) => hydron + diphosphate(3-) + 5'-xanthylate(2-) in the cytosol. Nucleoside triphosphate pyrophosphorylase (xtp), encoded by HKJMPFOO_02812.
- carbamate + 2 hydron => CO2 + ammonium in the cytosol. carbamate deaminase (EC 3.5.1.110, 4.2.1.104), encoded by GAP.
- H2O + XTP(4-) => hydron + phosphate + XDP(3-) in the cytosol. nucleoside-triphosphatase (XTP) (EC 3.6.1), encoded by HKJMPFOO_04318.
- H2O + ITP(4-) => hydron + IDP(3-) + phosphate in the cytosol. nucleoside-triphosphatase (ITP) (EC 3.6.1, 3.6.1.5), encoded by HKJMPFOO_04113 or HKJMPFOO_04318.
- dITP(4-) + H2O => 2'-deoxyinosine 5'-diphosphate(3-) + hydron + phosphate in the cytosol. nucleoside-triphosphatase (dITP), encoded by HKJMPFOO_04318.
- NADH(2-) + (Z)-3-aminoperacrylic acid => (Z)-3-aminoacrylate + H2O + NAD(1-) in the cytosol. peroxyaminoacrylate reductase, encoded by HKJMPFOO_00938.
- H2O + ureidoperacrylic acid => carbamate + hydron + (Z)-3-aminoperacrylic acid in the cytosol. peroxyureidoacrylate hydrolase (EC 3.5.1.110), encoded by HKJMPFOO_00939.
- CTP(4-) + H2O => CDP(3-) + hydron + phosphate in the cytosol. nucleoside-triphosphatase (CTP) (EC 3.6.1.15, 3.6.1.5), encoded by HKJMPFOO_04113.
- CDP(3-) + H2O => cytidine 5'-monophosphate(2-) + hydron + phosphate in the cytosol. nucleoside-diphosphatase (CDP) (EC 3.6.1.5, 3.6.1.6), encoded by HKJMPFOO_03539.
- Reduced thioredoxin + CDP(3-) => Oxidized thioredoxin + dCDP(3-) + H2O in the cytosol. Ribonucleoside-diphosphate reductase (CDP), encoded by (HKJMPFOO_03716 and (HKJMPFOO_02141 and HKJMPFOO_02142)) or (HKJMPFOO_02475 and (HKJMPFOO_02141 and HKJMPFOO_02142)).
- Glutaredoxin (reduced) + CDP(3-) => Glutaredoxin (oxidized) + dCDP(3-) + H2O in the cytosol. Ribonucleoside-diphosphate reductase (CDP) (glutaredoxin), encoded by (HKJMPFOO_00734 and (HKJMPFOO_02534 and HKJMPFOO_02535)) or ((HKJMPFOO_02534 and HKJMPFOO_02535) and HKJMPFOO_03535) or ((HKJMPFOO_02534 and HKJMPFOO_02535) and HKJMPFOO_00990) or ((HKJMPFOO_02534 and HKJMPFOO_02535) and HKJMPFOO_01532).
- dGTP(4-) + H2O => 2'-deoxyguanosine + triphosphate(4-) in the cytosol. Nucleoside triphosphate tripolyhydrolase (EC 3.1.5.1), encoded by HKJMPFOO_04493.
- GTP(4-) + H2O => guanosine 5'-monophosphate(2-) + hydron + diphosphate(3-) in the cytosol. Nucleoside triphosphate pyrophosphorylase (gtp), encoded by HKJMPFOO_04423 or HKJMPFOO_02641.
- GTP(4-) + H2O => guanosine + triphosphate(4-) in the cytosol. Nucleoside triphosphate tripolyhydrolase, encoded by HKJMPFOO_04493.
- ATP(4-) + guanosine => ADP(3-) + guanosine 5'-monophosphate(2-) + hydron in the cytosol. guanosine kinase (EC 2.7.1.73), encoded by HKJMPFOO_00360.
- GTP(4-) + H2O => GDP(3-) + hydron + phosphate in the cytosol. nucleoside-triphosphatase (GTP) (EC 3.6.1.15, 3.6.1.5, 3.6.5.1), encoded by HKJMPFOO_04113 or HKJMPFOO_04275 or HKJMPFOO_02586 or HKJMPFOO_02778 or HKJMPFOO_02077 or HKJMPFOO_03512 or HKJMPFOO_04125.
- GTP(4-) => 3',5'-cyclic GMP(1-) + diphosphate(3-) in the cytosol. guanylate cyclase (EC 4.6.1.1, 4.6.1.2), no gene assigned.
- 3',5'-cyclic GMP(1-) + H2O => guanosine 5'-monophosphate(2-) + hydron in the cytosol. 3',5'-cyclic-nucleotide phosphodiesterase (EC 3.1.4.17, 3.1.4.35), encoded by HKJMPFOO_01392.
- 2 GTP(4-) => c-di-GMP(2-) + 2 diphosphate(3-) in the cytosol. diguanylate cyclase, encoded by HKJMPFOO_01272 or HKJMPFOO_01677 or HKJMPFOO_01443 or HKJMPFOO_00953 or HKJMPFOO_01393.
- H2O + inosine => hypoxanthine + D-ribofuranose in the cytosol. Inosine hydrolase (EC 3.2.2.1, 3.2.2.2, 3.2.2.8), encoded by HKJMPFOO_04355.
- adenine + 5-O-phosphonato-alpha-D-ribofuranosyl diphosphate(5-) => adenosine 5'-monophosphate(2-) + diphosphate(3-) in the cytosol. adenine phosphoribosyltransferase (EC 2.4.2.7, 2.4.2.8), encoded by HKJMPFOO_00352.
- adenosine 5'-monophosphate(2-) + H2O => adenosine + phosphate in the cytosol. 5'-nucleotidase (AMP) (EC 3.1.3.5), encoded by HKJMPFOO_02604 or HKJMPFOO_03314 or HKJMPFOO_00551.
- adenosine + ATP(4-) => ADP(3-) + adenosine 5'-monophosphate(2-) + hydron in the cytosol. adenosine kinase (EC 2.7.1.20, 2.7.1.74), encoded by HKJMPFOO_00357.
- adenosine 5'-monophosphate(2-) + H2O => adenine + D-ribofuranose 5-phosphate(2-) in the cytosol. AMP nucleosidase (EC 3.2.2.4), encoded by HKJMPFOO_01887.
- H2O + xanthosine => D-ribofuranose + 7H-xanthine in the cytosol. Xanthosine hydrolase (EC 3.2.2.1), encoded by HKJMPFOO_04355.
- H2O + UDP(3-) => hydron + phosphate + uridine 5'-monophosphate(2-) in the cytosol. nucleoside-diphosphatase (UDP) (EC 3.1.3.2, 3.6.1.5, 3.6.1.6), encoded by HKJMPFOO_03539.
- Reduced thioredoxin + UDP(3-) => Oxidized thioredoxin + dUDP(3-) + H2O in the cytosol. Ribonucleoside-diphosphate reductase (UDP), encoded by (HKJMPFOO_03716 and (HKJMPFOO_02141 and HKJMPFOO_02142)) or ((HKJMPFOO_02141 and HKJMPFOO_02142) and HKJMPFOO_02475).
- Glutaredoxin (reduced) + UDP(3-) => Glutaredoxin (oxidized) + dUDP(3-) + H2O in the cytosol. Ribonucleoside-diphosphate reductase (UDP) (glutaredoxin), encoded by (HKJMPFOO_00734 and (HKJMPFOO_02534 and HKJMPFOO_02535)) or ((HKJMPFOO_02534 and HKJMPFOO_02535) and HKJMPFOO_03535) or ((HKJMPFOO_02534 and HKJMPFOO_02535) and HKJMPFOO_01532) or ((HKJMPFOO_02534 and HKJMPFOO_02535) and HKJMPFOO_00990).
- P(1),P(5)-bis(5'-adenosyl) pentaphosphate(5-) + H2O => ADP(3-) + ATP(4-) + 2 hydron in the cytosol. Ap5A hydrolase (EC 3.6.1.61), encoded by HKJMPFOO_04375.
- ATP(4-) + H2O => adenosine 5'-monophosphate(2-) + hydron + diphosphate(3-) in the cytosol. Nucleoside triphosphate pyrophosphorylase (atp) (EC 3.6.1.8, 3.6.1.9), encoded by HKJMPFOO_02641 or HKJMPFOO_00831.
- ATP(4-) => 3',5'-cyclic AMP(1-) + diphosphate(3-) in the cytosol. adenylate cyclase (EC 4.6.1.1), encoded by HKJMPFOO_03742.
- 3',5'-cyclic AMP(1-) + H2O => adenosine 5'-monophosphate(2-) + hydron in the cytosol. 3',5'-cyclic-nucleotide phosphodiesterase (EC 3.1.4.17, 3.1.4.53), encoded by HKJMPFOO_01392 or HKJMPFOO_02903.
- P(1),P(4)-bis(5'-guanosyl) tetraphosphate(4-) + H2O => 2 GDP(3-) + 2 hydron in the cytosol. Gp4G hydrolase, encoded by HKJMPFOO_04375.
- GTP(4-) + H2O => GDP(3-) + hydron + phosphate in the periplasm. nucleoside-triphosphatase (GTP) (periplasm) (EC 3.6.1.15, 3.6.1.5, 3.6.5.1), encoded by HKJMPFOO_00909.
- 2'-deoxyguanosine 5'-monophosphate(2-) + H2O => 2'-deoxyguanosine + phosphate in the periplasm. 5'-nucleotidase (dGMP) (EC 3.1.3.5, 3.1.3.89), encoded by HKJMPFOO_03993 or HKJMPFOO_00363.
- 2',3'-cyclic UMP(1-) + H2O => 3'-UMP(2-) + hydron in the periplasm. 2',3'-cyclic-nucleotide phosphodiesterase (UMP) (periplasm) (EC 3.1.4.16), encoded by HKJMPFOO_04173.
- 3'-UMP(2-) + H2O => phosphate + uridine in the periplasm. 3'-nucleotidase (UMP) (periplasm) (EC 3.1.3.6), encoded by HKJMPFOO_04173 or HKJMPFOO_00268.
- 2',3'-cyclic CMP(1-) + H2O => 3'-CMP(2-) + hydron in the periplasm. 2',3'-cyclic-nucleotide phosphodiesterase (CMP) (periplasm) (EC 3.1.4.16), encoded by HKJMPFOO_04173.
- 3'-CMP(2-) + H2O => cytidine + phosphate in the periplasm. 3'-nucleotidase (CMP) (periplasm) (EC 3.1.3.6), encoded by HKJMPFOO_04173 or HKJMPFOO_00268 or HKJMPFOO_00268.
- 2',3'-cyclic GMP(1-) + H2O => guanosine 3'-monophosphate(2-) + hydron in the periplasm. 2',3'-cyclic-nucleotide phosphodiesterase (GMP) (periplasm) (EC 3.1.4.16), encoded by HKJMPFOO_04173.
- guanosine 3'-monophosphate(2-) + H2O => guanosine + phosphate in the periplasm. 3'-nucleotidase (GMP) (periplasm) (EC 3.1.3.6), encoded by HKJMPFOO_04173 or HKJMPFOO_00268.
- H2O + 5'-xanthylate(2-) => phosphate + xanthosine in the periplasm. 5'-nucleotidase (XMP) (EC 3.1.3.5), encoded by HKJMPFOO_03993 or HKJMPFOO_00363.
- dUMP(2-) + H2O => 2'-deoxyuridine + phosphate in the periplasm. 5'-nucleotidase (dUMP) (EC 3.1.3.5, 3.1.3.89), encoded by HKJMPFOO_00363 or HKJMPFOO_03993.
- H2O + uridine 5'-monophosphate(2-) => phosphate + uridine in the periplasm. 5'-nucleotidase (UMP) (EC 3.1.3.5), encoded by HKJMPFOO_03993 or HKJMPFOO_00363 or HKJMPFOO_00268.
- 2'-deoxycytosine 5'-monophosphate(2-) + H2O => 2'-deoxycytidine + phosphate in the periplasm. 5'-nucleotidase (dCMP) (EC 3.1.3.5, 3.1.3.89), encoded by HKJMPFOO_00363 or HKJMPFOO_03993.
- cytidine 5'-monophosphate(2-) + H2O => cytidine + phosphate in the periplasm. 5'-nucleotidase (CMP) (EC 3.1.3.5, 3.1.3.91), encoded by HKJMPFOO_00363 or HKJMPFOO_03993 or HKJMPFOO_00268.
- dTMP(2-) + H2O => phosphate + thymidine in the periplasm. 5'-nucleotidase (dTMP) (EC 3.1.3.35, 3.1.3.5, 3.1.3.89), encoded by HKJMPFOO_03993 or HKJMPFOO_00363.
- 2'-deoxyadenosine 5'-monophosphate(2-) + H2O => 2'-deoxyadenosine + phosphate in the periplasm. 5'-nucleotidase (dAMP) (EC 3.1.3.5, 3.1.3.89), encoded by HKJMPFOO_00363 or HKJMPFOO_03993.
- adenosine 5'-monophosphate(2-) + H2O => adenosine + phosphate in the periplasm. 5'-nucleotidase (AMP) (EC 3.1.3.5), encoded by HKJMPFOO_00363 or HKJMPFOO_03993 or HKJMPFOO_00268.
- guanosine 5'-monophosphate(2-) + H2O => guanosine + phosphate in the periplasm. 5'-nucleotidase (GMP) (EC 3.1.3.5), encoded by HKJMPFOO_00363 or HKJMPFOO_03993 or HKJMPFOO_00268.
- 2'-deoxyinosine 5'-phosphate(2-) + H2O => 2'-deoxyinosine + phosphate in the periplasm. 5'-nucleotidase (dIMP) (periplasm), encoded by HKJMPFOO_00363 or HKJMPFOO_03993.
- 2',3'-cyclic AMP(1-) + H2O => 3'-AMP(2-) + hydron in the periplasm. 2',3'-cyclic-nucleotide phosphodiesterase (AMP) (periplasm) (EC 3.1.4.16), encoded by HKJMPFOO_04173.
- 3'-AMP(2-) + H2O => adenosine + phosphate in the periplasm. 3'-nucleotidase (AMP) (periplasm) (EC 3.1.3.6), encoded by HKJMPFOO_04173 or HKJMPFOO_00268.
- H2O + IMP(2-) => inosine + phosphate in the periplasm. 5'-nucleotidase (IMP) (EC 3.1.3.5, 3.1.3.99), encoded by HKJMPFOO_00363 or HKJMPFOO_03993.
- pGpG(3-) + H2O => 2 guanosine 5'-monophosphate(2-) + hydron in the cytosol. linear diguanylate phosphodiesterase, encoded by HKJMPFOO_01213.

Genes: HKJMPFOO_01964, HKJMPFOO_04846, HKJMPFOO_04447, HKJMPFOO_00357, HKJMPFOO_02411, HKJMPFOO_03765, HKJMPFOO_04306, HKJMPFOO_04308, HKJMPFOO_01059, HKJMPFOO_03539, HKJMPFOO_04423, HKJMPFOO_02641, HKJMPFOO_04493, HKJMPFOO_02305, HKJMPFOO_02475, HKJMPFOO_02141, HKJMPFOO_02142, HKJMPFOO_03716, HKJMPFOO_02685, HKJMPFOO_01147, HKJMPFOO_00360, HKJMPFOO_02604, HKJMPFOO_04298, HKJMPFOO_00551, HKJMPFOO_02200, HKJMPFOO_00836, HKJMPFOO_04503, HKJMPFOO_02390, HKJMPFOO_03314, HKJMPFOO_00352, HKJMPFOO_01499, HKJMPFOO_03598, HKJMPFOO_02744, HKJMPFOO_03573, HKJMPFOO_01023, HKJMPFOO_03312, HKJMPFOO_02905, HKJMPFOO_01887, HKJMPFOO_02163, HKJMPFOO_01640, HKJMPFOO_00831, HKJMPFOO_03161, HKJMPFOO_02046, HKJMPFOO_01963, HKJMPFOO_00227, HKJMPFOO_00521, HKJMPFOO_04375, HKJMPFOO_03742, HKJMPFOO_04113, HKJMPFOO_04275, HKJMPFOO_02586, HKJMPFOO_02778, HKJMPFOO_02077, HKJMPFOO_03512, HKJMPFOO_04125, HKJMPFOO_00909, HKJMPFOO_03993, HKJMPFOO_00363, HKJMPFOO_00734, HKJMPFOO_02534, HKJMPFOO_02535, HKJMPFOO_03535, HKJMPFOO_00990, HKJMPFOO_01532, HKJMPFOO_04173, HKJMPFOO_00268, HKJMPFOO_02812, HKJMPFOO_04355, HKJMPFOO_01754, HKJMPFOO_02727, HKJMPFOO_02728, HKJMPFOO_02729, HKJMPFOO_03565, HKJMPFOO_01392, HKJMPFOO_02903, HKJMPFOO_04318, HKJMPFOO_02050, HKJMPFOO_02049, HKJMPFOO_01272, HKJMPFOO_01677, HKJMPFOO_01443, HKJMPFOO_00953, HKJMPFOO_01393, HKJMPFOO_00937, HKJMPFOO_01213, HKJMPFOO_03859, HKJMPFOO_00561, HKJMPFOO_04193, HKJMPFOO_04192, HKJMPFOO_02756, HKJMPFOO_00936, HKJMPFOO_01447, HKJMPFOO_01743, HKJMPFOO_00939, HKJMPFOO_02751, HKJMPFOO_00938, HKJMPFOO_00935, HKJMPFOO_00940, GAP

Subsystem: Nucleotide Salvage Pathway